One subsystem of AGORA2 Paeniclostridium sordellii 8483, a genome-scale metabolic model of Paeniclostridium sordellii 8483, version 2.01: 9 reactions and 10 genes.
Reactions are grouped by the subsystem they have in other AGORA2 strains.

1. NAD Kinase, EC 2.7.1.23
   ATP + NAD+ => ADP + H+ + NADP+  (cytoplasm)
   Genes: Paeniclostridium_sordellii_8483__.RAST.CDS.937

2. NAD kinase (dTTP), EC 2.7.1.23
   dTTP + NAD+ => dTDP + H+ + NADP+  (cytoplasm)
   Genes: Paeniclostridium_sordellii_8483__.RAST.CDS.937

3. Purine-Nucleoside Phosphorylase, EC 2.4.2.-, 2.4.2.1
   phosphate + N-Ribosylnicotinamide <=> H+ + Nicotinamide + alpha-D-Ribose 1-phosphate  (cytoplasm)
   Genes: Paeniclostridium_sordellii_8483__.RAST.CDS.285 or Paeniclostridium_sordellii_8483__.RAST.CDS.1466 or Paeniclostridium_sordellii_8483__.RAST.CDS.11 or Paeniclostridium_sordellii_8483__.RAST.CDS.2197

4. nicotinamidase, EC 3.5.1.19
   H2O + Nicotinamide => Nicotinate + Ammonium  (cytoplasm)
   Genes: Paeniclostridium_sordellii_8483__.RAST.CDS.613

5. NAPRTase, EC 2.4.2.11
   H+ + Nicotinate + 5-Phospho-alpha-D-ribose 1-diphosphate => Nicotinate D-ribonucleotide + Diphosphate  (cytoplasm)
   Genes: Paeniclostridium_sordellii_8483__.RAST.CDS.2573

6. Nicotinate-Nucleotide Adenylyltransferase, EC 2.7.7.1, 2.7.7.18
   ATP + H+ + Nicotinate D-ribonucleotide => Deamino-NAD+ + Diphosphate  (cytoplasm)
   Genes: Paeniclostridium_sordellii_8483__.RAST.CDS.1006

7. NAD synthase (nh3), EC 6.3.1.5, 6.3.5.1
   ATP + Deamino-NAD+ + Ammonium => AMP + H+ + NAD+ + Diphosphate  (cytoplasm)
   Genes: Paeniclostridium_sordellii_8483__.RAST.CDS.2257

8. Nicotinate-nucleotide dimethylbenzimidazole phosphoribosyltransferase, EC 2.4.2.21
   5,6-Dimethylbenzimidazole + Nicotinate D-ribonucleotide => N1-(5-Phospho-alpha-D-ribosyl)-5,6-dimethylbenzimidazole + H+ + Nicotinate  (cytoplasm)
   Genes: Paeniclostridium_sordellii_8483__.RAST.CDS.2001

9. nucleotide phosphatase, EC 2.4.2.1
   H+ + Nicotinate + alpha-D-Ribose 1-phosphate <=> Nicotinate D-ribonucleoside + phosphate  (cytoplasm)
   Genes: Paeniclostridium_sordellii_8483__.RAST.CDS.2197 or Paeniclostridium_sordellii_8483__.RAST.CDS.11 or Paeniclostridium_sordellii_8483__.RAST.CDS.1466 or Paeniclostridium_sordellii_8483__.RAST.CDS.285

Genes: Paeniclostridium_sordellii_8483__.RAST.CDS.937, Paeniclostridium_sordellii_8483__.RAST.CDS.2257, Paeniclostridium_sordellii_8483__.RAST.CDS.2573, Paeniclostridium_sordellii_8483__.RAST.CDS.613, Paeniclostridium_sordellii_8483__.RAST.CDS.1006, Paeniclostridium_sordellii_8483__.RAST.CDS.2001, Paeniclostridium_sordellii_8483__.RAST.CDS.2197, Paeniclostridium_sordellii_8483__.RAST.CDS.11, Paeniclostridium_sordellii_8483__.RAST.CDS.1466, Paeniclostridium_sordellii_8483__.RAST.CDS.285

Subsystem: NAD metabolism